Aliivibrio_sp_A37_bc81_testmultiplegenomes (TheMEMOLab/SalmonMicrobialGenomeAtlas_SMGA): Phenylalanine, tyrosine and tryptophan biosynthesis
Organism: an organism or community that the file does not name
19 reactions and 18 genes.
The model file names no subsystems; reactions are grouped by the subsystem or pathway that their identifiers have in BiGG, VMH, KEGG or MetaCyc, so a group may be only a fragment of its pathway.

1. L arogenate NAD plus oxidoreductase, EC 1.3.1.43, 1.3.1.79
   NAD+ + L-Arogenate → CO2 + NADH + L-Tyrosine  (cytosol)
   Genes: Aliivibrio_sp._A37_bc81__testmultiplegenomes.RAST.CDS.2624

2. Phosphoenolpyruvate D erythrose 4 phosphate C 1 carboxyvinyltransferase phosphate hydrolysing 2 carboxy 2 oxoethyl forming, EC 2.5.1.54, 4.1.2.15
   H2O + Phosphoenolpyruvate + D-Erythrose 4-phosphate → Phosphate + 2-Dehydro-3-deoxy-D-arabino-heptonate 7-phosphate  (cytosol)
   Genes: Aliivibrio_sp._A37_bc81__testmultiplegenomes.RAST.CDS.647 or Aliivibrio_sp._A37_bc81__testmultiplegenomes.RAST.CDS.2623 or Aliivibrio_sp._A37_bc81__testmultiplegenomes.RAST.CDS.3240

3. 2 Dehydro 3 deoxy D arabino heptonate 7 phosphate phosphate lyase cyclyzing, EC 4.2.3.4
   2-Dehydro-3-deoxy-D-arabino-heptonate 7-phosphate → Phosphate + 3-Dehydroquinate  (cytosol)
   Genes: Aliivibrio_sp._A37_bc81__testmultiplegenomes.RAST.CDS.1773

4. 3 Dehydroquinate hydro lyase, EC 4.2.1.10
   3-Dehydroquinate → H2O + 3-Dehydroshikimate  (cytosol)
   Genes: Aliivibrio_sp._A37_bc81__testmultiplegenomes.RAST.CDS.1860

5. Shikimate NADP plus 3 oxidoreductase, EC 1.1.1.25, 1.1.1.282
   NADP+ + Shikimate ⇌ H+ + NADPH + 3-Dehydroshikimate  (cytosol)
   Genes: Aliivibrio_sp._A37_bc81__testmultiplegenomes.RAST.CDS.2001

6. ATP shikimate 3 phosphotransferase, EC 2.7.1.71
   ATP + Shikimate → H+ + ADP + Shikimate 5-phosphate  (cytosol)
   Genes: Aliivibrio_sp._A37_bc81__testmultiplegenomes.RAST.CDS.1774

7. Phosphoenolpyruvate 3 phosphoshikimate 5 O 1 carboxyvinyl transferase, EC 2.5.1.19
   Phosphoenolpyruvate + Shikimate 5-phosphate ⇌ Phosphate + 5-O-(1-Carboxyvinyl)-3-phosphoshikimate  (cytosol)
   Genes: Aliivibrio_sp._A37_bc81__testmultiplegenomes.RAST.CDS.2624 or Aliivibrio_sp._A37_bc81__testmultiplegenomes.RAST.CDS.1259

8. 5 O 1 Carboxyvinyl 3 phosphoshikimate phosphate lyase chorismate forming, EC 4.2.3.5
   5-O-(1-Carboxyvinyl)-3-phosphoshikimate → Phosphate + Chorismate  (cytosol)
   Genes: Aliivibrio_sp._A37_bc81__testmultiplegenomes.RAST.CDS.1309

9. chorismate pyruvate lyase amino accepting anthranilate forming, EC 4.1.3.27
   Ammonium + Chorismate → H2O + H+ + Pyruvate + Anthranilate  (cytosol)
   Genes: Aliivibrio_sp._A37_bc81__testmultiplegenomes.RAST.CDS.446 and Aliivibrio_sp._A37_bc81__testmultiplegenomes.RAST.CDS.445

10. N 5 Phospho D ribosylanthranilate pyrophosphate phosphoribosyl transferase, EC 2.4.2.18
   5-Phospho-alpha-D-ribose 1-diphosphate + Anthranilate → H+ + Diphosphate + N-(5-Phospho-D-ribosyl)anthranilate  (cytosol)
   Genes: Aliivibrio_sp._A37_bc81__testmultiplegenomes.RAST.CDS.444

11. N 5 Phospho beta D ribosylanthranilate ketol isomerase, EC 5.3.1.24
   N-(5-Phospho-D-ribosyl)anthranilate ⇌ 1-(2-Carboxyphenylamino)-1-deoxy-D-ribulose 5-phosphate  (cytosol)
   Genes: Aliivibrio_sp._A37_bc81__testmultiplegenomes.RAST.CDS.443

12. 1 2 Carboxyphenylamino 1 deoxy D ribulose 5 phosphate carboxy lyasecyclizing, EC 4.1.1.48
   H+ + 1-(2-Carboxyphenylamino)-1-deoxy-D-ribulose 5-phosphate → H2O + CO2 + C'-(3-Indolyl)-glycerol 3-phosphate  (cytosol)
   Genes: Aliivibrio_sp._A37_bc81__testmultiplegenomes.RAST.CDS.443

13. 1S 2R 1 C indol 3 ylglycerol 3 phosphate D glyceraldehyde 3 phosphate lyase, EC 4.1.2.8, 4.2.1.20
   C'-(3-Indolyl)-glycerol 3-phosphate ⇌ Indole + Glyceraldehyde 3-phosphate  (cytosol)
   Genes: (Aliivibrio_sp._A37_bc81__testmultiplegenomes.RAST.CDS.440 or Aliivibrio_sp._A37_bc81__testmultiplegenomes.RAST.CDS.441) and Aliivibrio_sp._A37_bc81__testmultiplegenomes.RAST.CDS.442

14. L serine hydro lyase adding indole L tryptophan forming, EC 4.2.1.122, 4.2.1.20
   L-Serine + Indole → H2O + L-Tryptophan  (cytosol)
   Genes: (Aliivibrio_sp._A37_bc81__testmultiplegenomes.RAST.CDS.441 or Aliivibrio_sp._A37_bc81__testmultiplegenomes.RAST.CDS.440) and Aliivibrio_sp._A37_bc81__testmultiplegenomes.RAST.CDS.442

15. Chorismate pyruvate lyase amino accepting, EC 4.1.3.27
   L-Glutamine + Chorismate → H+ + Pyruvate + L-Glutamate + Anthranilate  (cytosol)
   Genes: Aliivibrio_sp._A37_bc81__testmultiplegenomes.RAST.CDS.445 and Aliivibrio_sp._A37_bc81__testmultiplegenomes.RAST.CDS.446

16. Chorismate pyruvatemutase, EC 5.4.99.5
   Chorismate → Prephenate  (cytosol)
   Genes: (Aliivibrio_sp._A37_bc81__testmultiplegenomes.RAST.CDS.2631 or Aliivibrio_sp._A37_bc81__testmultiplegenomes.RAST.CDS.2624) or Aliivibrio_sp._A37_bc81__testmultiplegenomes.RAST.CDS.2631

17. prephenate hydro lyase decarboxylating phenylpyruvate forming, EC 4.2.1.51, 4.2.1.91
   H+ + Prephenate → H2O + CO2 + Phenylpyruvate  (cytosol)
   Genes: (Aliivibrio_sp._A37_bc81__testmultiplegenomes.RAST.CDS.2624 or Aliivibrio_sp._A37_bc81__testmultiplegenomes.RAST.CDS.2631) or Aliivibrio_sp._A37_bc81__testmultiplegenomes.RAST.CDS.2631

18. Prephenate NAD plus oxidoreductasedecarboxylating, EC 1.3.1.12
   NAD+ + Prephenate → CO2 + NADH + 3-(4-Hydroxyphenyl)pyruvate  (cytosol)
   Genes: Aliivibrio_sp._A37_bc81__testmultiplegenomes.RAST.CDS.2624 or Aliivibrio_sp._A37_bc81__testmultiplegenomes.RAST.CDS.1259

19. Prephenate NADP plus oxidoreductasedecarboxylating, EC 1.3.1.13
   NADP+ + Prephenate → CO2 + NADPH + 3-(4-Hydroxyphenyl)pyruvate  (cytosol)
   Genes: Aliivibrio_sp._A37_bc81__testmultiplegenomes.RAST.CDS.2624

Genes: Aliivibrio_sp._A37_bc81__testmultiplegenomes.RAST.CDS.441, Aliivibrio_sp._A37_bc81__testmultiplegenomes.RAST.CDS.440, Aliivibrio_sp._A37_bc81__testmultiplegenomes.RAST.CDS.442, Aliivibrio_sp._A37_bc81__testmultiplegenomes.RAST.CDS.2624, Aliivibrio_sp._A37_bc81__testmultiplegenomes.RAST.CDS.446, Aliivibrio_sp._A37_bc81__testmultiplegenomes.RAST.CDS.445, Aliivibrio_sp._A37_bc81__testmultiplegenomes.RAST.CDS.444, Aliivibrio_sp._A37_bc81__testmultiplegenomes.RAST.CDS.2631, Aliivibrio_sp._A37_bc81__testmultiplegenomes.RAST.CDS.1309, Aliivibrio_sp._A37_bc81__testmultiplegenomes.RAST.CDS.1259, Aliivibrio_sp._A37_bc81__testmultiplegenomes.RAST.CDS.647, Aliivibrio_sp._A37_bc81__testmultiplegenomes.RAST.CDS.2623, Aliivibrio_sp._A37_bc81__testmultiplegenomes.RAST.CDS.3240, Aliivibrio_sp._A37_bc81__testmultiplegenomes.RAST.CDS.1774, Aliivibrio_sp._A37_bc81__testmultiplegenomes.RAST.CDS.2001, Aliivibrio_sp._A37_bc81__testmultiplegenomes.RAST.CDS.1773, Aliivibrio_sp._A37_bc81__testmultiplegenomes.RAST.CDS.1860, Aliivibrio_sp._A37_bc81__testmultiplegenomes.RAST.CDS.443